Cardiolipin Biosynthesis CL(12:0/16:0/18:1(9Z)/18:1(11Z)) (PW007242)

Organism: Saccharomyces cerevisiae S288C
Source: YMDB

Reactions of these enzymes among the pathway's metabolites:
1. PA(12:0/16:0) + Hydrogen Ion + Cytidine triphosphate => Pyrophosphate + CDP-DG(12:0/16:0); enzyme: Phosphatidate cytidylyltransferase (CDS1), Phosphatidate cytidylyltransferase, mitochondrial (TAM41)
2. CDP-DG(12:0/16:0) + Glycerol 3-phosphate => PGP(16:0/16:0) + Hydrogen Ion + Cytidine monophosphate; enzyme: CDP-diacylglycerol--glycerol-3-phosphate 3-phosphatidyltransferase (PGS1)
3. PGP(16:0/16:0) + water => phosphate + PG(16:0/16:0); enzyme: Phosphatidylglycerophosphatase GEP4, mitochondrial (GEP4)
4. PG(16:0/16:0) + CDP-DG(18:1(9Z)/18:1(11Z)) => Cytidine monophosphate + Hydrogen Ion + CL(12:0/16:0/18:1(9Z)/18:1(11Z)); enzyme: Cardiolipin synthase (CRD1)
5. CL(12:0/16:0/18:1(9Z)/18:1(11Z)) => 1-MLCL(0:0/12:0/16:0/18:1(9Z)); enzyme: Cld1p (N1P9W4)
6. 2-MLCL(12:0/16:0/18:1(9Z)/0:0) => CL(12:0/16:0/18:1(9Z)/18:1(11Z)); enzyme: Taz1p (N1NWI7)

Proteins:
Probable 1-acyl-sn-glycerol-3-phosphate acyltransferase (SLC1, YDL052C, P33333); Glycerol-3-phosphate O-acyltransferase 1 (GPT1, YBL011W, P32784); Glycerol-3-phosphate O-acyltransferase 2 (GPT2, YKR067W, P36148); Lysophospholipid acyltransferase (ALE1, YOR175C, Q08548); CDP-diacylglycerol--glycerol-3-phosphate 3-phosphatidyltransferase (PGS1, YCL004W, P25578); Phosphatidate cytidylyltransferase (CDS1, YBR029C, P38221); Cardiolipin synthase (CRD1, YDL142C, Q07560); Lipase 5 (TGL5, YOR081C, Q12043); Lipase 4 (TGL4, YKR089C, P36165); Phosphatidylglycerophosphatase GEP4, mitochondrial (GEP4, YHR100C, P38812); Taz1p (N1NWI7); Cld1p (N1P9W4); Mitochondrial distribution and morphology protein 35 (MDM35, YKL053C-A, O60200); Mitochondrial distribution and morphology protein 10 (MDM10, YAL010C, P18409); Maintenance of mitochondrial morphology protein 1 (MMM1, YLL006W, P41800); Mitochondrial distribution and morphology protein 34 (MDM34, YGL219C, P53083); Phosphatidate cytidylyltransferase, mitochondrial (TAM41, YGR046W, P53230); Protein UPS1, mitochondrial (UPS1, YLR193C, Q05776); Lysophosphatidic acid:oleoyl-CoA acyltransferase 1 (LOA1, YPR139C, Q06508); Mitochondrial distribution and morphology protein 12 (MDM12, YOL009C, Q92328)

Metabolites:
Coenzyme A; Glycerol 3-phosphate; Pyrophosphate; LPA(16:0/0:0); Cytidine triphosphate; Palmityl-CoA; Dihydroxyacetone phosphate; Cytidine monophosphate; NADPH; NADP; hexadec-2-enoyl-CoA; palmitoyl-CoA; hydron; water; phosphate; PA(12:0/16:0); PA(16:0/16:1(9Z)); CL(12:0/16:0/18:1(9Z)/18:1(11Z)); 1-MLCL(0:0/12:0/16:0/18:1(9Z)); 2-MLCL(12:0/16:0/18:1(9Z)/0:0); CDP-DG(12:0/16:0); CDP-DG(18:1(9Z)/18:1(11Z)); PGP(16:0/16:0); PG(16:0/16:0); Glycerone phosphate